Butyrivibrio crossotus DSM 2876 (cgj-tang/MAMBO_MCMC_run): Peptidoglycan Metabolism
Organism: Eshraghiella crossota DSM 2876
4 reactions and 3 genes.
The model file names no subsystems; reactions are grouped by the subsystem or pathway that their identifiers have in BiGG, VMH, KEGG or MetaCyc, so a group may be only a fragment of its pathway.

- ATP + Ammonium + Undecaprenyl-diphospho-N-acetylmuramoyl-(N-acetylglucosamine)-L-alanyl-D-glutamyl-L-lysyl-D-alanyl-D-alanine -> ADP + proton + hydrogenphosphate + Undecaprenyl-diphospho-N-acetylmuramoyl-(N-acetylglucosamine)-L-alanyl-D-glutaminyl-L-lysyl-D-alanyl-D-alanine in the cytosol. glutamine synthetase (uaaAgld) (EC 6.3.1.2), encoded by 0000000.0.peg.1074.
- UDP-N-acetylmuramoyl-L-alanyl-gamma-D-glutamyl-L-lysyl-D-alanyl-D-alanine + Undecaprenyl phosphate -> Undecaprenyl-diphospho-N-acetylmuramoyl-L-alanyl-gamma-D-glutamyl-L-lysyl-D-alanyl-D-alanine + UMP in the cytosol. phospho-N-acetylmuramoyl-pentapeptide-transferase (gamma-glutamate) (EC 2.7.8.13), encoded by 0000000.0.peg.2342.
- Undecaprenyl-diphospho-N-acetylmuramoyl-L-alanyl-gamma-D-glutamyl-L-lysyl-D-alanyl-D-alanine + UDP-N-acetyl-alpha-D-glucosamine(2-) -> proton + Undecaprenyl-diphospho-N-acetylmuramoyl-(N-acetylglucosamine)-L-alanyl-gamma-D-glutamyl-L-lysyl-D-alanyl-D-alanine + UDP in the cytosol. UDP-N-acetylglucosamine-N-acetylmuramyl-(pentapeptide)pyrophosphoryl-undecaprenol N-acetylglucosamine transferase (EC 2.4.1.227), encoded by 0000000.0.peg.2320.
- ATP + Ammonium + Undecaprenyl-diphospho-N-acetylmuramoyl-(N-acetylglucosamine)-L-alanyl-gamma-D-glutamyl-L-lysyl-D-alanyl-D-alanine -> ADP + proton + hydrogenphosphate + Undecaprenyl-diphospho-N-acetylmuramoyl-(N-acetylglucosamine)-L-alanyl-D-isoglutaminyl-L-lysyl-D-alanyl-D-alanine in the cytosol. glutamine synthetase (uaaGgla) (EC 6.3.1.2), encoded by 0000000.0.peg.1074.

Genes: 0000000.0.peg.1074, 0000000.0.peg.2342, 0000000.0.peg.2320